Listeria_grayi_DSM_20601 (opencobra/cobratoolbox): Peptide metabolism
Organism: Listeria grayi DSM 20601
18 reactions and 4 genes.

- L-alanyl-L-aspartate + H2O <=> L-alanine + L-aspartate(1-) in the cytosol. Hydrolysis of L-alanyl-L-aspartate, encoded by 525367.9.peg.1382 or 525367.9.peg.2056 or 525367.9.peg.2412 or 525367.9.peg.549.
- L-alanyl-L-glutamine + H2O <=> L-alanine + L-glutamine in the cytosol. Hydrolysis of L-alanyl-L-glutamine, encoded by 525367.9.peg.1382 or 525367.9.peg.2056 or 525367.9.peg.2412 or 525367.9.peg.549.
- L-alanyl-L-glutamate + H2O <=> L-alanine + L-glutamate(1-) in the cytosol. Hydrolysis of L-alanyl-L-glutamate, encoded by 525367.9.peg.1382 or 525367.9.peg.2056 or 525367.9.peg.2412 or 525367.9.peg.549.
- L-alanylglycine + H2O <=> L-alanine + Glycine in the cytosol. Hydrolysis of L-alanylglycine, encoded by 525367.9.peg.1382 or 525367.9.peg.2056 or 525367.9.peg.2412 or 525367.9.peg.549.
- L-alanyl-L-histidine + H2O <=> L-alanine + L-histidine in the cytosol. Hydrolysis of L-alanyl-L-histidine, encoded by 525367.9.peg.1382 or 525367.9.peg.2056 or 525367.9.peg.2412 or 525367.9.peg.549.
- L-alanyl-L-leucine + H2O <=> L-alanine + L-leucine in the cytosol. Hydrolysis of L-alanyl-L-leucine, encoded by 525367.9.peg.1382 or 525367.9.peg.2056 or 525367.9.peg.2412 or 525367.9.peg.549.
- L-alanyl-L-threonine + H2O <=> L-alanine + L-threonine in the cytosol. Hydrolysis of L-alanyl-L-threonine, encoded by 525367.9.peg.1382 or 525367.9.peg.2056 or 525367.9.peg.2412 or 525367.9.peg.549.
- H2O + L-methionyl-L-alanine <=> L-alanine + L-methionine in the cytosol. Hydrolysis of L-methionyl-L-alanine, encoded by 525367.9.peg.1382 or 525367.9.peg.2056 or 525367.9.peg.2412 or 525367.9.peg.549.
- Glycyl-L-methionine + H2O <=> Glycine + L-methionine in the cytosol. Hydrolysis of Glycyl-L-methionine, encoded by 525367.9.peg.1382 or 525367.9.peg.2056 or 525367.9.peg.2412 or 525367.9.peg.549.
- Glycyl-L-asparagine + H2O <=> L-asparagine + Glycine in the cytosol. Hydrolysis of Glycyl-L-asparagine, encoded by 525367.9.peg.1382 or 525367.9.peg.2056 or 525367.9.peg.2412 or 525367.9.peg.549.
- Glycyl-L-aspartate + H2O <=> L-aspartate(1-) + Glycine in the cytosol. Hydrolysis of Glycyl-L-aspartate, encoded by 525367.9.peg.1382 or 525367.9.peg.2056 or 525367.9.peg.2412 or 525367.9.peg.549.
- Glycyl-L-glutamine + H2O <=> L-glutamine + Glycine in the cytosol. Hydrolysis of Glycyl-L-glutamine, encoded by 525367.9.peg.1382 or 525367.9.peg.2056 or 525367.9.peg.2412 or 525367.9.peg.549.
- Glycyl-L-glutamate + H2O <=> L-glutamate(1-) + Glycine in the cytosol. Hydrolysis of Glycyl-L-glutamate, encoded by 525367.9.peg.1382 or 525367.9.peg.2056 or 525367.9.peg.2412 or 525367.9.peg.549.
- Glycylleucine + H2O <=> Glycine + L-leucine in the cytosol. Hydrolysis of Glycylleucine (EC 3.4.11.2), encoded by 525367.9.peg.1382 or 525367.9.peg.2056 or 525367.9.peg.2412 or 525367.9.peg.549.
- Glycylphenylalanine + H2O <=> Glycine + L-phenylalanine in the cytosol. Hydrolysis of Glycylphenylalanine (EC 3.4.11.2, 3.4.13), encoded by 525367.9.peg.1382 or 525367.9.peg.2056 or 525367.9.peg.2412 or 525367.9.peg.549.
- Glycylproline + H2O <=> Glycine + L-proline in the cytosol. Hydrolysis of Prolylglycine (EC 3.4.13.18), encoded by 525367.9.peg.1382 or 525367.9.peg.2056 or 525367.9.peg.2412 or 525367.9.peg.549.
- Glycyl-L-tyrosine + H2O <=> Glycine + L-tyrosine in the cytosol. Hydrolysis of Glycyl-L-tyrosine, encoded by 525367.9.peg.1382 or 525367.9.peg.2056 or 525367.9.peg.2412 or 525367.9.peg.549.
- Gly-Cys + H2O => L-cysteine + Glycine in the cytosol. Gly-Cys aminopeptidase, encoded by 525367.9.peg.1382 or 525367.9.peg.2056 or 525367.9.peg.2412 or 525367.9.peg.549.

Genes: 525367.9.peg.1382, 525367.9.peg.2056, 525367.9.peg.2412, 525367.9.peg.549